Folate biosynthesis in an organism or community that the file does not name
Subsystem of Halopseudomonas (zimmermann-kogadeeva-group/Practical_Metabolic_modelling), a genome-scale metabolic model of an organism or community that the file does not name. It holds 3 reactions and 2 genes.
The model file names no subsystems; reactions are grouped by the subsystem or pathway that their identifiers have in BiGG, VMH, KEGG or MetaCyc, so a group may be only a fragment of its pathway.

reaction | equation | compartment | EC | gene rule | PMID
DACL | 4-aminobenzoate-glutamate + H2O + H+ ⇌ 4-Aminobenzoate + D-Glutamate | cytosol | - | - | -
DHPS: Dihydropteroate synthase | 2 Amino 4 hydroxy 6 hydroxymethyl 7 8 dihydropteridine + 4-Aminobenzoate → Dihydropteroate + H2O | cytosol | - | FOUD01000006_1_122 | -
DHNPA_1: Dihydroneopterin aldolase | Dihydroneopterin → 2 Amino 4 hydroxy 6 hydroxymethyl 7 8 dihydropteridine + Glycolaldehyde | cytosol | - | FOUD01000009_1_38 | -

Genes: FOUD01000009_1_38, FOUD01000006_1_122